Purine metabolism in an organism or community that the file does not name
Subsystem of lane122s000522_shovill (franciscozorrilla/soil_auxo), a genome-scale metabolic model of an organism or community that the file does not name. It holds 4 reactions and 4 genes.
The model file names no subsystems; reactions are grouped by the subsystem or pathway that their identifiers have in BiGG, VMH, KEGG or MetaCyc, so a group may be only a fragment of its pathway.

- ATP + Deoxyadenosine => ADP + DAMP + H+ in the cytosol. Deoxyadenosine kinase (EC 2.7.1.145, 2.7.1.74, 2.7.1.76), encoded by contig00026_8.
- ATP + Deoxyguanosine => ADP + DGMP + H+ in the cytosol. Deoxyguanosine kinase (EC 2.7.1.113, 2.7.1.145, 2.7.1.74), encoded by contig00026_9.
- Guanosine + H2O => Guanine + D-Ribose in the cytosol. Ribosylpyrimidine nucleosidase (EC 3.2.2.1, 3.2.2.8), encoded by contig00005_162.
- ATP + IDP <=> ADP + ITP in the cytosol. Nucleoside diphosphate kinase  ATPIDP (EC 2.7.4.6), encoded by contig00003_246.

Genes: contig00026_8, contig00026_9, contig00005_162, contig00003_246